AOryzifermentans (Anna-cell/mimeco): L-phenylalanine degradation III
Organism: an organism or community that the file does not name
24 reactions and 10 genes.

1. L-Tryptophan:2-oxoglutarate aminotransferase, EC 2.6.1.1, 2.6.1.57, 2.6.1.27
   2-Oxoglutarate + L-Tryptophan <=> L-Glutamate + Indolepyruvate  (cytosol)
   Genes: WP_089179365.1 or WP_089179366.1

2. L-Phenylalanine:2-oxoglutarate aminotransferase, EC 2.6.1.1, 2.6.1.57, 2.6.1.27
   2-Oxoglutarate + L-Phenylalanine <=> L-Glutamate + Phenylpyruvate  (cytosol)
   Genes: WP_035353357.1 or WP_089179365.1 or WP_089179366.1

3. 5-Hydroxy-L-tryptophan:2-oxoglutarate aminotransferase, EC 2.6.1.1, 2.6.1.57, 2.6.1.27
   2-Oxoglutarate + 5-Hydroxy-L-tryptophan <=> L-Glutamate + 5-Hydroxyindolepyruvate  (cytosol)
   Genes: WP_089179365.1 or WP_089179366.1

4. L-phenylalanine:pyruvate aminotransferase, EC 2.6.1.58
   Pyruvate + L-Phenylalanine <=> L-Alanine + Phenylpyruvate  (cytosol)

5. L-tyrosine:pyruvate aminotransferase, EC 2.6.1.58
   Pyruvate + L-Tyrosine <=> L-Alanine + p-hydroxyphenylpyruvate  (cytosol)

6. phenylpyruvate carboxy-lyase (phenylacetaldehyde-forming), EC 4.1.1.43
   H+ + Phenylpyruvate => CO2 + alpha-Tolualdehyde  (cytosol)
   Genes: WP_063353664.1 or WP_089178949.1

7. Phenylethylalcohol:NAD+ oxidoreductase, EC 1.1.1.1
   NAD + 2-phenylethanol <=> H+ + NADH + alpha-Tolualdehyde  (cytosol)
   Genes: WP_063353251.1 or WP_063354032.1

8. 3-(indol-3-yl)pyruvate carboxy-lyase [(2-indol-3-yl)acetaldehyde-forming], EC 4.1.1.74
   H+ + Indolepyruvate => CO2 + Indoleacetaldehyde  (cytosol)
   Genes: WP_006115789.1 or WP_063353664.1 or WP_089178949.1

9. Ethanol:NAD+ oxidoreductase, EC 1.1.1.1
   NAD + Ethanol <=> H+ + NADH + Acetaldehyde  (cytosol)
   Genes: WP_063353251.1 or WP_063354032.1 or WP_089179076.1

10. Glycerol:NAD+ oxidoreductase, EC 1.1.1.1
   NAD + Glycerol <=> H+ + NADH + D-Glyceraldehyde  (cytosol)
   Genes: WP_063353251.1 or WP_063354032.1 or WP_089178726.1 or WP_089179076.1

11. Retinol:NAD+ oxidoreductase, EC 1.1.1.1
   NAD + Retinol <=> H+ + NADH + Retinal  (cytosol)
   Genes: WP_063353251.1 or WP_063354032.1 or WP_089179076.1

12. Propane-1,3-diol:NAD+ 1-oxidoreductase, EC 1.1.1.1
   H+ + NADH + Propanal <=> NAD + Optal  (cytosol)
   Genes: WP_063353251.1 or WP_063354032.1 or WP_089179076.1

13. 4-Hydroxyphenylethanol:NAD+ oxidoreductase, EC 1.1.1.1
   NAD + Tyrosol <=> H+ + NADH + 4-Hydroxyphenylacetaldehyde  (cytosol)
   Genes: WP_063353251.1 or WP_063354032.1

14. rxn03282, EC 1.1.1.1
   NAD + 5beta-Cholestane-3alpha,7alpha,26-triol <=> H+ + NADH + 3alpha,7alpha-Dihydroxy-5beta-cholestan-26-al  (cytosol)
   Genes: WP_063353251.1 or WP_063354032.1 or WP_089179076.1

15. 3,4-Dihydroxyphenylethyleneglycol:NAD+ oxidoreductase, EC 1.1.1.1
   NAD + 3,4-Dihydroxyphenylethyleneglycol <=> H+ + NADH + 3,4-Dihydroxymandelaldehyde  (cytosol)
   Genes: WP_063353251.1 or WP_063354032.1 or WP_089179076.1

16. 3-Methylbutanol:NAD(P) oxidoreductase, EC 1.1.1.1
   NAD + Isoamyl alcohol <=> H+ + NADH + 3-Methylbutanal  (cytosol)
   Genes: WP_063353251.1 or WP_063354032.1 or WP_089179076.1

17. 1-hydroxymethylnaphthalene:NAD+ oxidoreductase, EC 1.1.1.1
   NAD + 1-Naphthalenemethanol <=> H+ + NADH + 1-Naphthaldehyde  (cytosol)
   Genes: WP_063353251.1 or WP_063354032.1 or WP_089179076.1

18. (2-naphthyl)methanol:NAD+ oxidoreductase, EC 1.1.1.1
   NAD + (2-Naphthyl)methanol <=> H+ + NADH + 2-Naphthaldehyde  (cytosol)
   Genes: WP_063353251.1 or WP_063354032.1 or WP_089179076.1

19. Trichloroethanol:NAD+ oxidoreductase, EC 1.1.1.1
   H+ + NADH + Chloral hydrate => H2O + NAD + Trichloroethanol  (cytosol)
   Genes: WP_063353251.1 or WP_063354032.1 or WP_089179076.1

20. alcophosphamide:NAD+ oxidoreductase, EC 1.1.1.1
   H+ + NADH + Aldophosphamide <=> NAD + Alcophosphamide  (cytosol)
   Genes: WP_063353251.1 or WP_063354032.1 or WP_089179076.1

21. 2-phenyl-1,3-propanediol monocarbamate:NAD+ oxidoreductase, EC 1.1.1.1
   NAD + 2-Phenyl-1,3-propanediol monocarbamate <=> H+ + NADH + 3-Carbamoyl-2-phenylpropionaldehyde  (cytosol)
   Genes: WP_063353251.1 or WP_063354032.1 or WP_089179076.1

22. 4-hydroxy-5-phenyltetrahydro-1,3-oxazin-2-one:NAD+ oxidoreductase, EC 1.1.1.1
   NAD + 4-Hydroxy-5-phenyltetrahydro-1,3-oxazin-2-one <=> H+ + NADH + 5-Phenyl-1,3-oxazinane-2,4-dione  (cytosol)
   Genes: WP_063353251.1 or WP_063354032.1 or WP_089179076.1

23. trans-3-Chloro-2-propene-1-ol:NAD+ oxidoreductase, EC 1.1.1.1
   NAD + trans-3-Chloro-2-propene-1-ol <=> H+ + NADH + 3-Chloroallyl aldehyde  (cytosol)
   Genes: WP_063353251.1 or WP_063354032.1 or WP_089179076.1

24. cis-3-Chloro-2-propene-1-ol:NAD+ oxidoreductase, EC 1.1.1.1
   NAD + cis-3-Chloro-2-propene-1-ol <=> H+ + NADH + cis-3-Chloroallyl aldehyde  (cytosol)
   Genes: WP_063353251.1 or WP_063354032.1 or WP_089179076.1